RNA polymerase - Rhodoferax sp. AJA081-3
KEGG pathway rhoa03020
Organism: Rhodoferax sp. AJA081-3 (Prokaryotes > Bacteria > Betaproteobacteria > Rhodoferax)
Projected from a reference pathway through KEGG orthologs, so not all of it need apply to this organism.
Class: Genetic Information Processing > Transcription

[Genes]
rpoB (HZ993_11325): DNA-directed RNA polymerase subunit beta [K03043; EC 2.7.7.6]
rpoC (HZ993_11320): DNA-directed RNA polymerase subunit beta' [K03046; EC 2.7.7.6]
rpoA (HZ993_17440): DNA-directed RNA polymerase subunit alpha [K03040; EC 2.7.7.6]
HZ993_09190: DNA-directed RNA polymerase subunit omega [K03060; EC 2.7.7.6]
